One subsystem of Clostridium_perfringens_ATCC_13124_SEED_model (Waschina/gapseqEval), a genome-scale metabolic model of Clostridium perfringens ATCC 13124: 9 reactions and 9 genes.
The model file names no subsystems; reactions are grouped by the subsystem or pathway that their identifiers have in BiGG, VMH, KEGG or MetaCyc, so a group may be only a fragment of its pathway.

1. Lactate ferricytochrome c 2 oxidoreductase, EC 1.1.2.4
   2 Cytochrome c3+ + D-Lactate <=> Pyruvate + 2 H+ + 2 Cytochrome c2+  (cytosol_0)
   Genes: fig|195103.10.peg.489

2. Lactate NAD plus oxidoreductase, EC 1.1.1.28
   NAD + D-Lactate <=> NADH + Pyruvate + H+  (cytosol_0)
   Genes: fig|195103.10.peg.489 or fig|195103.10.peg.489

3. (S)-Lactate:ferricytochrome-c 2-oxidoreductase, EC 1.1.2.3
   2 Cytochrome c3+ + L-Lactate <=> Pyruvate + 2 H+ + 2 Cytochrome c2+  (cytosol_0)
   Genes: fig|195103.10.peg.87

4. ATP pyruvate phosphate phosphotransferase, EC 2.7.9.1
   ATP + Phosphate + Pyruvate <=> PPi + AMP + Phosphoenolpyruvate + 2 H+  (cytosol_0)
   Genes: fig|195103.10.peg.2207

5. phosphate oxaloacetate carboxy lyase adding phosphatephosphoenolpyruvate forming, EC 4.1.1.31
   Phosphate + Oxaloacetate + H+ <=> H2O + CO2 + Phosphoenolpyruvate  (cytosol_0)
   Genes: fig|195103.10.peg.1306

6. Acetyl-CoA:formate C-acetyltransferase, EC 2.3.1.54
   Acetyl-CoA + Formate <=> CoA + Pyruvate  (cytosol_0)
   Genes: fig|195103.10.peg.1311 or fig|195103.10.peg.1312

7. diphosphate acetate phosphotransferase, EC 2.7.2.12
   PPi + Acetate <=> Phosphate + Acetylphosphate  (cytosol_0)
   Genes: fig|195103.10.peg.151

8. S lactate acetaldehyde lyase formate forming, EC 4.1.2.36
   L-Lactate <=> Formate + Acetaldehyde  (cytosol_0)
   Genes: fig|195103.10.peg.2248

9. S Lactoylglutathione methylglyoxal lyase isomerizing, EC 4.4.1.5
   (R)-S-Lactoylglutathione <=> GSH + 2-Oxopropanal  (cytosol_0)
   Genes: fig|195103.10.peg.428

Subsystem: Pyruvate metabolism